ecModel_batch (SysBioChalmers/EnzymeConstrained_humanModels): Exchange/demand reactions (part 1 of 2)
Organism: Homo sapiens
1392 reactions and 9 genes.

1. NADH Dehydrogenase (Ubiquinone) 1, AlphaBeta Subcomplex, 1 Protein Assembly (r1096)
   11 alanine + 9 arginine + asparagine + 8 aspartate + 496 ATP + 2 cysteine + 5 glutamate + 7 glutamine + 6 glycine + 496 H2O + histidine + 4 isoleucine + 20 leucine + 4 lysine + 5 methionine + 3 phenylalanine + 9 proline + 8 serine + 6 threonine + 4 tyrosine + 11 valine => 372 ADP + 124 AMP + apo-[ACP] + 372 Pi + 124 PPi  (cytosol)
   Genes: NDUFAB1

2. Acp Protein Assembly (r1097)
   3 alanine + arginine + asparagine + 13 aspartate + 348 ATP + cysteine + 9 glutamate + 3 glutamine + 3 glycine + 348 H2O + histidine + 8 isoleucine + 10 leucine + 7 lysine + 5 methionine + 3 phenylalanine + 5 proline + 3 serine + threonine + 4 tyrosine + 6 valine => 261 ADP + 87 AMP + mitoApo-[ACP] + 261 Pi + 87 PPi  (mitochondria)
   Genes: NDUFAB1

3. Apo-Cib Protein Assembly (r1098)
   5 alanine + 4 arginine + asparagine + 4 aspartate + 332 ATP + 8 glutamate + 3 glutamine + 3 glycine + 332 H2O + 4 isoleucine + 12 leucine + 9 lysine + 2 methionine + 4 phenylalanine + 4 proline + 9 serine + 3 threonine + tryptophan + 7 valine => 249 ADP + 83 AMP + apoC1 + 249 Pi + 83 PPi  (cytosol)
   Genes: APOC1

4. T9 Protein Assembly (r1105)
   61 alanine + 27 arginine + 34 asparagine + 45 aspartate + 2792 ATP + 40 cysteine + 42 glutamate + 17 glutamine + 52 glycine + 2792 H2O + 19 histidine + 15 isoleucine + 65 leucine + 58 lysine + 10 methionine + 28 phenylalanine + 32 proline + 41 serine + 30 threonine + 8 tryptophan + 26 tyrosine + 48 valine => m00186c + 2094 ADP + 698 AMP + 2094 Pi + 698 PPi  (cytosol)
   Genes: TFRC

5. Apo-E Protein Assembly (r1112), EC 4.1.3.6
   39 alanine + 34 arginine + asparagine + 11 aspartate + 1268 ATP + 2 cysteine + 40 glutamate + 32 glutamine + 18 glycine + 1268 H2O + 2 histidine + 2 isoleucine + 41 leucine + 13 lysine + 8 methionine + 4 phenylalanine + 8 proline + 14 serine + 12 threonine + 8 tryptophan + 4 tyrosine + 24 valine => 951 ADP + 317 AMP + apoE + 951 Pi + 317 PPi  (cytosol)
   Genes: APOE

6. Adf Protein Assembly (r1293), EC 3.1.1.13
   8 alanine + 3 asparagine + 7 aspartate + 420 ATP + 5 cysteine + 10 glutamate + 5 glutamine + 5 glycine + 420 H2O + histidine + 4 isoleucine + 6 leucine + 12 lysine + 3 methionine + 9 phenylalanine + 3 proline + 7 serine + 4 threonine + tryptophan + tyrosine + 11 valine => 315 ADP + 105 AMP + 315 Pi + 105 PPi + thioredoxin  (cytosol)
   Genes: TXN

7. Mtrx Protein Assembly (r1294), EC 3.1.1.13
   11 alanine + 9 arginine + 4 asparagine + 12 aspartate + 664 ATP + 3 cysteine + 6 glutamate + 10 glutamine + 10 glycine + 664 H2O + 3 histidine + 9 isoleucine + 15 leucine + 11 lysine + 4 methionine + 6 phenylalanine + 12 proline + 8 serine + 12 threonine + 2 tryptophan + 2 tyrosine + 17 valine => 498 ADP + 166 AMP + 498 Pi + 166 PPi + thioredoxin  (cytosol)
   Genes: TXN2

8. Albumin Protein Assembly (r1092)
   63 alanine + 27 arginine + 17 asparagine + 36 aspartate + 2436 ATP + 35 cysteine + 62 glutamate + 20 glutamine + 13 glycine + 2436 H2O + 16 histidine + 9 isoleucine + 64 leucine + 60 lysine + 7 methionine + 35 phenylalanine + 24 proline + 28 serine + 29 threonine + 2 tryptophan + 19 tyrosine + 43 valine => 1827 ADP + 609 AMP + 1827 Pi + 609 PPi + albumin  (cytosol)
   Genes: ALB

9. Glycogenin Protein Assembly (No1) (r1402No1)
   22 alanine [cytosol] + 12 arginine [cytosol] + 12 asparagine [cytosol] + 26 aspartate [cytosol] + 1400 ATP [cytosol] + 6 cysteine [cytosol] + 15 glutamate [cytosol] + 14 glutamine [cytosol] + 18 glycine [cytosol] + 1400 H2O [cytosol] + 9 histidine [cytosol] + 12 isoleucine [cytosol] + 39 leucine [cytosol] + 18 lysine [cytosol] + 8 methionine [cytosol] + 20 phenylalanine [cytosol] + 15 proline [cytosol] + 31 serine [cytosol] + 25 threonine [cytosol] + 7 tryptophan [cytosol] + 13 tyrosine [cytosol] + 28 valine [cytosol] + 0.015179 prot_P46976 [extracellular] => 1050 ADP [cytosol] + 350 AMP [cytosol] + glycogenin [cytosol] + 1050 Pi [cytosol] + 350 PPi [cytosol]
   Genes: GYG1

10. Alkaline Ceramidase 1 (Acer1) Or Alkaline Ceramidase 3 (Acer3) (No1) (ACER12rNo1)
   H2O [endoplasmic reticulum] + dihydroceramide pool [endoplasmic reticulum] + 1.6614e-07 prot_Q9NUN7 [extracellular] => sphinganine [endoplasmic reticulum] + R Total [endoplasmic reticulum]
   Genes: ACER3

11. Alkaline Ceramidase 2 (Acer2) Or Alkaline Ceramidase 3 (Acer3) (No1) (ACER21gNo1)
   ceramide pool [Golgi apparatus] + H2O [Golgi apparatus] + 1.6614e-07 prot_Q9NUN7 [extracellular] => sphingosine [Golgi apparatus] + R Total [Golgi apparatus]
   Genes: ACER3

Boundary reactions, extracellular, leaves the system: benzo[a]pyrene; naphthalene; aflatoxin B1; trichloroethene; bromobenzene; 7,12-dimethylbenz[a]anthracene; 4-(n-nitrosomethylamino)-1-(3-pyridyl)-1-butanone; 1-nitronaphthalene; 1,1-dichloroethylene; 1,2-dibromoethane; chylomicron; propanoate; butyrate; valeric acid; hexanoic acid; heptylic acid; octanoic acid; nonanoic acid; decanoic acid; undecylic acid; NEFA blood pool in; glucose; linoleate; linolenate; phytanic acid; histidine; isoleucine; leucine; lysine; methionine; phenylalanine; threonine; tryptophan; valine; H2O; O2; VLDL; chylomicron remnant; VLDL remnant; LDL remnant; CO2; alanine; asparagine; glutamine; tyrosine; cysteine; arginine; glycine; proline; serine; aspartate; glutamate; Pi; NH3; sulfate; urate; Fe2+; Na+; HCO3-; H+; zinc; K+; Ca2+; choline; ethanolamine; glycerol; acetate; ornithine; 4-aminobutyrate; dopamine; noradrenaline; 5-hydroxy-L-tryptophan; adrenaline; Fe3+; D-aspartate; D-alanine; ethanol; 5-formyl-THF; PNP; thiamin-P; thiamin-PPP; heme; dihydroneopterin; biotin; biocytin; heparan sulfate proteoglycan; keratan sulfate I; keratan sulfate I, degradation product 1; keratan sulfate II (core 2-linked); keratan sulfate II (core 4-linked); chondroitin sulfate A (GalNAc4S-GlcA) proteoglycan; chondroitin sulfate B - dermatan sulfate (IdoA2S-GalNAc4S) proteoglycan; chondroitin sulfate C (GalNAc6S-GlcA) proteoglycan; chondroitin sulfate D (GlcNAc6S-GlcA2S) proteoglycan; chondroitin sulfate E (GalNAc4,6diS-GlcA) proteoglycan; hyaluronate; hyaluronan biosynthesis, precursor 1; de-Fuc form of PA6; PA6; n2m2nmasn; estradiol-17beta 3-glucuronide; acetoacetate; pyruvate; (R)-3-hydroxybutanoate; L-lactate; D-lactate; mannose; fructose; galactose; ADP-ribose; riboflavin; pantothenate; folate; chloride; alpha-tocopherol; alpha-tocotrienol; gamma-tocopherol; gamma-tocotrienol; ITP; dITP; ascorbate; thiamin; hydrogen-cyanide; homoserine; leukotriene F4; oxalate; chitin-component; lipoic acid; glucosamine; selenate; 2-acetyl-1-alkyl-sn-glycero-3-phosphocholine; citrulline; glycophosphatidylinositol-(GPI)-anchored-protein-precursor; 10-formyl-THF; 10-formyl-THF-glu(5); 10-formyl-THF-glu(6); 10-formyl-THF-glu(7); 2-hydroxybutyrate; 3,4-dihydroxyphenylethyleneglycol; L-dopa; cGMP; 5alpha-dihydrotestosterone-glucuronide; pentaglutamyl-folate(DHF); 5-methyl-THF; pentaglutamyl-folate(THF); hexaglutamyl-folate(DHF); hexaglutamyl-folate(THF); heptaglutamyl-folate(DHF); heptaglutamyl-folate(THF); acetone.

Boundary reactions, extracellular, leaves the system: acetylcholine; adenine; adenosine; ADP; ADP-ribose-2-phosphate; etiocholan-3alpha-ol-17-one 3-glucuronide; 1-alkyl-2-lysoglycerol-3-phosphocholine; AKG; beta-alanine; AMP; androsterone-glucuronide; 20alpha-hydroxy-4-pregnen-3-one; aquacob(III)alamin; L-arabinose; bilirubin-bisglucuronoside; bilirubin-monoglucuronoside; cAMP; cys-gly; cholate; glycocholate; taurocholate; glycochenodeoxycholate; taurochenodeoxycholate; cholesterol; citrate; CMP; creatine; L-carnitine; cortisol; cytidine; deoxycytidine; deoxyadenosine; deoxyguanosine; dehydroascorbic acid; dehydroepiandrosterone sulfate; dihydrofolate; digalactosylceramidesulfate; deoxyinosine; deoxyuridine; 16-glucuronide-estriol; estrone-glucuronide; estrone 3-sulfate; formate; 6-deoxy-L-galactose; (5-L-glutamyl)-L-amino acid; GDP; GMP; GQ1b; guanosine; GSSG; GSH; GTP; H2O2; IDP; IMP; inositol; inosine; cystine; leukotriene A4; leukotriene B4; leukotriene C4; LTD4; maltose; methanol; NAD+; NADP+; nicotinamide; O2-; hydroxide; progesterone; D-proline; prostaglandin D2; prostaglandin E1; prostaglandin E2; prostaglandin F2alpha; pyridoxamine; retinoate; sphingosine-1-phosphate; serotonin; starch structure 1; starch structure 2; sucrose; taurine; THF; thymidine; thyroxine; trehalose; triiodothyronine; testosterone glucuronide; UDP; UMP; urea; uridine; UTP; 16-hydroxyhexadecanoic acid; galactosylglycerol; XTP; etiocholanolone; ADP-glucose; ADP-mannose; hyodeoxycholate; 4-nitrophenyl-phosphate; 5-L-gamma-glutamyl; D-glucitol; coproporphyrin III; adrenic acid; eicosanoate; arachidonate; ATP; DPA; DHA; 1,2-diacylglycerol-LD-TAG pool; (4Z,7Z,10Z,13Z,16Z)-DPA; dihomo-gamma-linolenate; omega-3-arachidonic acid; elaidate; glycogenin G4G7; Glycogen, Structure 4 (Glycogenin-1,6-{2[1,4-Glc], [1,4-Glc]}); Glycogen, Structure 5 (Glycogenin-2[1,4-Glc]); palmitate; palmitolate; cerotic acid; histamine; margaric acid; lignocerate; (6Z,9Z)-octadecadienoic acid; gamma-linolenate; 2-lysolecithin pool; nervonic acid; stearate; oleate; PC-LD pool; PE-LD pool; PS-LD pool; pentadecylic acid; R Total; R Total 2 Position; R Total 3 Position; stearidonic acid; TAG-VLDL pool; (6Z,9Z,12Z,15Z,18Z,21Z)-THA; (9Z,12Z,15Z,18Z,21Z)-TPA; (6Z,9Z,12Z,15Z,18Z)-TPA; (9Z,12Z,15Z,18Z)-TTA; EPA; myristic acid; Tyr-194 Of Apo-Glycogenin Protein (Primer For Glycogen Synthesis); cis-vaccenic acid; cholesterol-ester pool; cholest-5-ene-3beta,7alpha,24(S)-triol.

Boundary reactions, extracellular, leaves the system: cholest-5-ene-3beta,7alpha,27-triol; 6-[(1S,2R)-1,2-dihydroxy-3-triphosphooxypropyl]-7,8-dihydropterin; CTP; dGMP; dGTP; glycerone; DHAP; dTMP; dTTP; FAD; glucose-1-phosphate; gamma-glutamyl-beta-cyanoalanine; uroporphyrinogen I; coproporphyrinogen I; gamma-glutamyl-3-aminopropiononitrile; GM2; GM1; PRPP; UDP-glucose; prostaglandin H2; prostaglandin I2; CDP; dTDP; L-3-cyanoalanine; antichymotrypsin; antitrypsin; apoA1; haptoglobin; chitobiose; Chenodeoxycholate; tauroursodeoxycholate; glycoursodeoxycholate; sulfochenodeoxycholate; glutathionyl-leukotriene C4; S-glutathionyl-2-4-dinitrobenzene; S-glutathionyl-ethacrynic acid; lithocholate; ursodeoxycholate; sulfoglycolithocholate; sulfotaurolithocholate; prostaglandin A1; prostaglandin A2; prostaglandin B1; prostaglandin B2; prostaglandin C1; prostaglandin C2; prostaglandin D1; prostaglandin D3; prostaglandin E3; prostaglandin F1alpha; prostaglandin F2beta; prostaglandin G2; malonyl-CoA; eicosanoyl-CoA; CoA; 3-oxodocosanoyl-CoA; 2,3-cyclic-UMP; 3-UMP; N-acetyl-seryl-aspartyl-lysyl-proline; N-acetyl-seryl-aspartate; lysyl-proline; ceramide pool; alloxan; hepoxilin A3; Hexadecanedioic Acid Mono-L-Carnitine Ester; cis-erucic acid; behenic acid; trans-4-hydroxy-L-proline; carnosine; 3alpha,12alpha-dihydroxy-5beta-cholanate; taurodeoxycholate; FMN; SAH; kynurenine; quinolinate; 3-hydroxy-L-kynurenine; O-acetylcarnitine; O-propanoylcarnitine; (6Z,9Z)-octadecadienoylcarnitine; octadecenoylcarnitine(5); stearoylcarnitine; L-palmitoylcarnitine; palmitoleoyl-carnitine; 12(S)-HPETE; 5(S)-HPETE; SAM; O-Arachidonoyl Ethanolamine; 13(S)-HPODE; 5beta-cholestane-3alpha,7alpha,12alpha,24s,25-pentol; 15(S)-HETrE; C12:0-Ethanolamide, Didecanoyl Ethanolamide; Dihomo-Gamma-Linolenoyl Ethanolamide; Docosahexaenoyl Ethanolamide; Docosatetraenoyl Ethanolamide (22:4, Delta 7, 10, 13, 16); Heptadecanoyl Thanolamide (C17:0); Hexadecenoyl Ethanolamide, C16:1-Ethanolamide (Delta 9); homogentisate; Linoleoyl Ethanolamide; Oleoyl Ethanolamide; 2-Linoleoylglycerophosphocholine; 2-Oleoylglycerophosphocholine; 2-Stearoylglycerophosphocholine; 1-Arachidonoyl-Glycero-3-Phosphocholine; 1-Docosahexaenoylglycerophosphocholine; 1-Eicosadienoylglycerophosphocholine (Delta 11,14); 1-Eicosatrienoylglycerophosphocholine (Delta 11, 14, 17); 1-Heptadecanoylglycerophosphocholine; 1-Linoleoylglycerophosphocholine (Delta 9,12); 1-Myristoylglycerophosphocholine; 1-Pentadecanoylglycerophosphocholine, Sn1-Lpc (15:0); 1-Octadeca-Trienoylglycerophosphocholine, Sn1-Lpc (18:3, Delta 9, 12, 15); 1-Octadeca-Trienoylglycerophosphocholine, Sn1-Lpc (18:3, Delta 6, 9, 12); 1-Nonadecanoylglycerophosphocholine, Sn1-Lpc (19:0); 1-Eicosenoylglycerophosphocholine (Delta 11) ,Sn1-Lpc (20:1); 1-Dihomo-Linolenoylglycerophosphocholine (20:3, Delta 8, 11, 14), Lysopc A C20:3; 1-Eicosatetraenoylglycerophosphocholine (Delta 8, 11, 14, 17), Sn1-Lpc (20:4); 1-Eicosapentenoylglycerophosphocholine (Delta 5, 8, 11, 14, 17), Sn1-Lpc (20:5); 1-Docosatetraenoylglycerophosphocholine (Delta 7, 10, 13, 16), Sn1-Lpc (22:4); 1-Docosapentenoylglycerophosphocholine (Delta 7, 10, 13, 16, 19), Sn1-Lpc (22:5)-W3; 1-Docosapentenoylglycerophosphocholine (Delta 4, 7, 10, 13, 16), Sn1-Lpc (22:5)-W6; 1-Docosahexenoylglycerophosphocholine (Delta 4, 7, 10, 13, 16, 19), Sn1-Lpc (22:6); 1-Lignocericylglycerophosphocholine (24:0), Lysopc A C24; 1-Oleoylglycerophosphocholine (Delta 9); 1-Palmitoylglycerophosphocholine; 1-Palmitoleoylglycerophosphocholine (Delta 9); 1-Stearoylglycerophosphocholine; L-hydroxylysine; 1-Didecanoylglycerophosphoethanolamine (C12:0 Pe); 1-Tridecanoylglycerophosphoethanolamine (C13:0 Pe); 1-Myristoylglycerophosphoethanolamine (C14:0 Pe); 1-Pentadecanoylglycerophosphoethanolamine (C15:0 Pe); 1-Hexadecenoylglycerophosphoethanolamine (C16:1 Pe, Delta 9); 1-Heptadecanoylglycerophosphoethanolamine (C17:0 Pe); 1-Eicosatrienoylglycerophosphoethanolamine (Delta 11, 14, 17), Lpe (20:3); 1-Docosatetraenoyglycerophosphoethanolamine (22:4, Delta 7, 10, 13, 16); 1-Docosahexenoylglyceroethanolamine (Delta 4, 7, 10, 13, 16, 19), Lpe (22:6); 2-Linoleoylglycerophosphoethanolamine; 1-Arachidonoyl-Sn-Glycero-3-Phosphoethanolamine; 1-Dihomo-Linolenoylglycerophosphoethanolamine (20:3, Delta 8, 11, 14); 1-Linoleoylglycerophosphoethanolamine (Delta 9,12); Pentadecanoyl Thanolamide (C15:0); 1-Oleoylglycerophosphoethanolamine (Delta 9); 1-Palmitoylglycerophosphoethanolamine; 1-Stearoylglycerophosphoethanolamine; Palmitoylethanolamide; Sm (D18:0/24:1), Sphingomyelin; Sm (D18:1/14:0), Sphingomyelin; Sm (D18:1/15:0), Sphingomyelin; Sm (D18:1/16:0), Sphingomyelin; Sm (D18:1/16:1), Sphingomyelin.

Boundary reactions, extracellular, leaves the system: Sm (D18:1/17:0), Sphingomyelin; Sm (D18:1/18:0), Sphingomyelin; Sm (D18:1/18:1), Sphingomyelin; Sm (D18:1/20:0), Sphingomyelin; Sm (D18:1/20:1), Sphingomyelin; Sm (D18:1/21:0), Sphingomyelin; Sm (D18:1/22:0), Sphingomyelin; Sm (D18:1/22:1), Sphingomyelin; Sm (D18:1/23:0), Sphingomyelin; Sm (D18:0/24:0), Sphingomyelin; Sm (D18:0/25:0), Sphingomyelin; Stearoyl Ethanolamide; C14:0-Ethanolamide, Tetradecanoyl Ethanolamide; Tridecanoyl Thanolamide (C13:0); urocanate; 10-HETE; 1-Vaccenoyl-Cholesterol, Cholesterol-Ester (18:1, Delta 11); 1-Linoleoyl-Cholesterol, Cholesterol-Ester (18:2, Delta 9, 12); 1-Gamma-Linolenoyl-Cholesterol, Cholesterol-Ester (18:3, Delta 6, 9, 12); Cholesteryl Arachidonate, Cholesterol-Ester (20:4, Delta 5,8,11,14); 1-Timnodnoyl-Cholesterol, Cholesterol-Ester (20:5, Delta 5,8,11,14,17); Cholesteryl Docosahexanoate, Cholesterol-Ester (22:6, Delta 4,7,10,13,16,19); cis-gondoic acid; lauric acid; (9E)-tetradecenoic acid; hippurate; SM pool; N-acetylgalactosamine; N-acetylneuraminate; phosphatidate-LD-TAG pool; 3alpha,7alpha-dihydroxy-5beta-cholestanate; 3alpha,7alpha,12alpha-trihydroxy-5beta-cholestanate; 5beta-cholestane-3alpha,7alpha,26-triol; 7alpha-hydroxycholest-4-en-3-one; 7alpha,12alpha-dihydroxycholest-4-en-3-one; 7-Ketolithocholate; 2-oxobutyrate; PPi; NH4+; D-glucarate; putrescine; phenylpyruvate; tyramine; 2-hydroxyphenylacetate; succinate semialdehyde; (18R)-HEPE; 5(S)-HEPE; 5,15-DiHETE; 15-deoxy-prostaglandin J2; 11-dehydro-thromboxane B2; tryptamine; N-methylsalsolinol; N-methylhistamine; sphingosine; hexadecenoylcarnitine(9); 5-hydroxytryptophol; 5,10-methylene-THF; quinonoid dihydrobiopterin; selenomethionine; N1-acetylspermidine; calcitriol; cocaine; Dopamine-4-O-Glucuronide; Dopamine-3-O-Glucuronide; 5-S-glutathionyl-dopamine; GD3; glucosylceramide pool; GM3; GD2; GD1a; 12-Dehydrocholic acid; 12-Oxodeoxycholic acid; 12oxo-3alpha,7alpha-Dihydroxy-5beta-cholan-24-oic acid; 3-Dehydrochenodeoxychollyc acid; 7oxo-3alpha-hydroxy-5beta-cholan-24-oic acid; 3-Dehydrocholic acid; 3oxo-7alpha,12alpha-Dihydroxy-5beta-cholan-24-oic acid; 3-dehydro-Deoxycholate; 3-dehydro-Lithocholate; 7-Dehydrochenodeoxycholic acid; 7oxo-3alpha-hydroxy-5beta-cholan-24-oic acid; 7-Dehydrocholic acid; 7-Oxodeoxycholic acid; 7oxo-3alpha,12alpha-Dihydroxy-5beta-cholan-24-oic acid; Cholic acid-24glucuronide, CA-24G; Cholic acid 3-sulfate; Chenodeoxycholic acid-24glucuronide, CDCA-24G; Chenodeoxycholic acid-3glucuronide, CDCA-3G; Coprostanol; Deoxycholic acid-24glucuronide, CDA-24G; Deoxycholic acid-3glucuronide, CDA-3G; Deoxycholic acid 3-sulfate; Glycocholic acid 3-sulfate; Glycochenodeoxycholic acid 3-sulfate; Glycodeoxycholic acid 3-sulfate; Glycoursodeoxycholic acid 3-sulfate; Hyocholic acid-24glucuronide, HCA-24G; Hyocholic acid-6glucuronide, HCA-6G; Hyodeoxycholic acid-24glucuronide, HDCA-24G; Hyodeoxycholic acid-6glucuronide, HDCA-6G; Hyocholic acid; gamma-Muricholate; Isochenodeoxycholic acid; 3beta,7alpha-Dihydroxy-5beta-cholanic acid; Isochenodeoxycholic acid; 3beta,7alpha,12alpha-Trihydroxy-5beta-cholanic acid; Lithocholic acid-24glucuronide, CDCA-24G; Lithocholic acid-3glucuronide, CDCA-3G; Lithocholic acid 3-sulfate; Taurocholic acid 3-sulfate; Taurochenodeoxycholic acid 3-sulfate; Taurodeoxycholic acid 3-sulfate; Taurohyocholic acid; N-(3alpha,6alpha,7alpha-Trihydroxy-5beta-cholan-24-oyl)taurine; Tauroursodeoxycholic acid 3-sulfate; Ursocholic acid; 3alpha,7beta,12alpha-Trihydroxy-5beta-cholan-24-oic acid; 3alpha,7beta,12alpha-Trihydroxy-5beta-cholanic acid; 7beta-Hydroxyisocholic acid; 7-Epicholic acid; Ursodeoxycholic acid 3-sulfate; 3'-S-hydroxy-pravastatin; acetaminophen/paracetamol; Acetaminophen glucuronide; acetaminophen-glutathione-conjugate; allopurinol; atorvastatin-acid; fluvastatin; ibuprofen-R; acetaminophen-mercapturate-conjugate/N-acetyl-cysteine-acetaminophen; sulphate-conjugate-acetaminophen; 2-arachidonoylglycerol; TAG-chylomicron pool; 1,2-diacylglycerol-chylomicron pool; fatty acid-chylomicron pool; 1-acylglycerol-chylomicron pool; 1-acylglycerol-VLDL pool; (10Z)-heptadecenoic acid; (11Z,14Z)-eicosadienoic acid; (11Z,14Z,17Z)-eicosatrienoic acid; (13Z)-eicosenoic acid; (13Z)-octadecenoic acid; (13Z,16Z)-docosadienoic acid; (7Z)-octadecenoic acid; (7Z)-tetradecenoic acid; 10,13,16,19-docosatetraenoic acid; 10,13,16-docosatriynoic acid; 12,15,18,21-tetracosatetraenoic acid; 13,16,19-docosatrienoic acid; 7-palmitoleic acid; 8,11-eicosadienoic acid; 9-eicosenoic acid; 9-heptadecylenic acid; cis-cetoleic acid; henicosanoic acid; mead acid; nonadecylic acid; physeteric acid; tricosanoic acid; tridecylic acid; ximenic acid; carbonate; fatty acid-LD-PE pool.

Boundary reactions, lysosome, leaves the system: cholesterol-ester pool.

Boundary reactions, lysosome, closed by default: L-asparagine; Protein-Linked Serine Or Threonine Residue (O-Glycosylation Site); L-serine; GD3.